Cysteine and methionine metabolism in an organism or community that the file does not name
Subsystem of gapfilled_cpd00050_c0 (C-CoMP-STC/GEM-mit1002), a genome-scale metabolic model of an organism or community that the file does not name. It holds 17 reactions and 20 genes.
The model file names no subsystems; reactions are grouped by the subsystem or pathway that their identifiers have in BiGG, VMH, KEGG or MetaCyc, so a group may be only a fragment of its pathway.

- Acetyl-CoA + L-Serine => CoA + O-Acetyl-L-serine in the cytosol. acetyl-CoA:L-serine O-acetyltransferase (EC 2.3.1.30), encoded by 148 or 1023 or 2707.
- H2S + O-Acetyl-L-serine => Acetate + L-Cysteine in the cytosol. O3-acetyl-L-serine:hydrogen-sulfide 2-amino-2-carboxyethyltransferase (EC 2.5.1.47, 2.5.1.65), encoded by 2152.
- 2-Oxoglutarate + L-Cysteine <=> L-Glutamate + Mercaptopyruvate in the cytosol. L-Cysteine:2-oxoglutarate aminotransferase (EC 2.6.1.1, 2.6.1.3), encoded by 2073 or 2183.
- 2-Oxoglutarate + 3-Sulfinoalanine <=> L-Glutamate + 3-Sulfinopyruvate in the cytosol. 3-Sulfino-L-alanine:2-oxoglutarate aminotransferase (EC 2.6.1.1), no gene assigned.
- L-Cysteine + O-Succinyl-L-homoserine <=> Succinate + H+ + (2R)-2-azaniumyl-4-{[(2R)-2-azaniumyl-2-carboxylatoethyl]sulfanyl}butanoate in the cytosol. O-Succinyl-L-homoserine succinate-lyase (adding cysteine) (EC 2.5.1.48, 4.2.99.9), encoded by 2180 or 3053.
- H2O + 5-Methylthioadenosine <=> Adenine + 5-Methylthio-D-ribose in the cytosol. Methylthioadenosine methylthioribohydrolase (EC 3.2.2.16, 3.2.2.9), encoded by (3767 or 3037) and (3767 or 3037).
- H2O + S-Adenosyl-homocysteine <=> Adenine + S-Ribosylhomocysteine in the cytosol. S-Adenosyl-L-homocysteine homocysteinylribohydrolase (EC 3.2.2.9), encoded by 3767 or 3037.
- Acetyl-CoA + L-Homoserine => CoA + O-Acetyl-L-homoserine in the cytosol. Acetyl-CoA:L-homoserine O-acetyltransferase (EC 2.3.1.31), encoded by 1397.
- H2S2O3 + O-Acetyl-L-homoserine + trdrd => Acetate + H+ + Sulfite + Homocysteine + trdox in the cytosol. O-acetyl-L-homoserine acetate-lyase (L-homocysteine forming), encoded by 2180 or 3053.
- Homocysteine + 5-Methyltetrahydropteroyltri-L-glutamate <=> L-Methionine + Tetrahydropteroyltri-L-glutamate in the cytosol. 5-Methyltetrahydropteroyltri-L-glutamate:L-homocysteine S-methyltransferase (EC 2.1.1.14), encoded by 2265.
- H2O + ATP + L-Methionine => Phosphate + PPi + S-Adenosyl-L-methionine + H+ in the cytosol. ATP:L-methionine S-adenosyltransferase (EC 2.5.1.6), encoded by 838.
- H2O + L-Methionine + trdox <=> L-Methionine S-oxide + trdrd in the cytosol. L-methionine:oxidized-thioredoxin S-oxidoreductase (EC 1.8.4.13, 1.8.4.14), encoded by 1942 or 3315 or 2968.
- Homocysteine + 5-Methyltetrahydrofolate <=> L-Methionine + Tetrahydrofolate in the cytosol. 5-Methyltetrahydrofolate:L-homocysteine S-methyltransferase (EC 2.1.1.13), encoded by 1086 or 1085.
- H2O + S-Adenosyl-homocysteine <=> Homocysteine + Adenosine in the cytosol. S-Adenosyl-L-homocysteine hydrolase (EC 3.3.1.1), encoded by 3168.
- H2S + O-Acetyl-L-homoserine => Acetate + Homocysteine in the cytosol. O-acetyl-L-homoserine:hydrogen sulfide S-(3-amino-3-carboxypropyl)transferase (EC 2.5.1.49, 4.2.99.10), encoded by 2180 or 3053.
- Succinyl-CoA + L-Homoserine => CoA + O-Succinyl-L-homoserine in the cytosol. Succinyl-CoA:L-homoserine O-succinyltransferase (EC 2.3.1.46), encoded by 1084.
- H2S + O-Succinyl-L-homoserine => Succinate + Homocysteine in the cytosol. O4-succinyl-L-homoserine:hydrogen sulfide S-(3-amino-3-carboxypropyl)transferase (EC 2.5.1.-, 2.5.1.48), encoded by 2180 or 3053.